Phosphonate and phosphinate metabolism in Croceibacter atlanticus (strain ATCC BAA-628 / HTCC2559 / KCTC 12090)
Subsystem of Path2Models BMID000000141338, a genome-scale metabolic model of Croceibacter atlanticus (strain ATCC BAA-628 / HTCC2559 / KCTC 12090). It holds 2 reactions and 2 genes.
The model assigns no subsystems; reactions are grouped by the KEGG pathway of their KEGG reaction, so a group may be only a fragment of its pathway. Arrows are two-way because the pipeline did not curate directions.

- H2O + hydrogen phosphonatoacetate(2-) ⇌ H(+) + acetate + phosphate in the intracellular. Phosphonoacetate phosphonohydrolase (EC 3.11.1.2), encoded by CA2559_RS05020 [CA2559_04990].
- kegg_C20440 + H2O ⇌ alpha-D-ribose 1,5-bisphosphate in the intracellular. alpha-D-Ribose-1,2-cyclic-phosphate-5-phosphate + H2O <=> D-Ribose 1,5-bisphosphate (EC 3.1.4.55), encoded by CA2559_RS09465 [CA2559_09578].